Path2Models BMID000000141926: Indole alkaloid biosynthesis
Organism: Mycobacterium sp. (strain KMS)
1 reaction and 1 gene.
The model assigns no subsystems; reactions are grouped by the KEGG pathway of their KEGG reaction, so a group may be only a fragment of its pathway. Arrows are two-way because the pipeline did not curate directions.

- tryptaminium + (-)-secologanin ⇌ 3alpha(S)-strictosidinium(1+) + H2O in the intracellular. 3-alpha(S)-Strictosidine tryptamine-lyase (EC 4.3.3.2), encoded by MetaCyc_GH4X_1242_MONOMER.